Starch and sucrose metabolism in an organism or community that the file does not name
Subsystem of 1496.16375.PATRIC.KEGGprot.bhi (csbl/cdifficile_diet_interactions), a genome-scale metabolic model of an organism or community that the file does not name. It holds 17 reactions and 38 genes.
The model file names no subsystems; reactions are grouped by the subsystem or pathway that their identifiers have in BiGG, VMH, KEGG or MetaCyc, so a group may be only a fragment of its pathway.
The model names genes by KEGG entries, such as ppol:X809_03450. These are probably homologs, not this organism's own genes.

- Sucrose + Protein N-pros-phosphohistidine ⇌ 6-Phosphosucrose + Protein histidine in the cytosol. R06212 (EC 2.7.1.69), encoded by ppol:X809_03450 or lack:FLP15_11705 or lcr:LCRIS_00400 or rum:CK1_30570 or cac:CA_C0423 or arf:AR1Y2_1023 or cdc:CD196_0425.
- H2O + 6-Phosphosucrose ⇌ D-glucose-6-phosphate + D-Fructose in the cytosol. Beta-Fructofuranosidase (EC 3.2.1.26), encoded by cdc:CD196_1725.
- Phosphate + Sucrose ⇌ D-Fructose + Glucose-1-phosphate in the cytosol. Sucrose:Phosphate Alpha-D-Glucosyltransferase (EC 2.4.1.7), encoded by dori:FH5T_18340.
- ATP + Glucose-1-phosphate → ADPglucose + PPi in the cytosol. Adenosine Diphosphate Glucose Pyrophosphorylase (EC 2.7.7.27), encoded by cdc:CD196_0833 or cdf:CD630_08820.
- Amylose + Glucose-1-phosphate ⇌ Starch + Phosphate in the cytosol. 1,4-alpha-D-Glucan:orthophosphate alpha-D-glucosyltransferase (EC 2.4.1.1), encoded by pdc:CDIF630_01005 or theu:HPC62_18380.
- TRHL + Protein N-pros-phosphohistidine ⇌ Trehalose 6-phosphate + Protein histidine in the cytosol. rxn11965 (EC 2.7.1.69), encoded by cdc:CD196_2357 or pdc:CDIF630_03341 or cpat:CLPA_c03700 or cdf:CD630_31030 or cdf:CD630_30270.
- H2O + Trehalose 6-phosphate ⇌ ALPHA-D-GLUCOSE + 6-O-phosphonato-alpha-D-glucopyranose in the cytosol. Alpha,Alpha-Trehalose-6-Phosphate Phosphoglucohydrolase (EC 3.2.1.122), encoded by cdf:CD630_13380 or cdf:CD630_08640 or cdf:CD630_30910 or cdf:CD630_25090 or elp:P12B_c3817 or cdf:CD630_30600.
- H2O + maltose-6-phosphate ⇌ ALPHA-D-GLUCOSE + 6-O-phosphonato-alpha-D-glucopyranose in the cytosol. Maltose-6'-phosphate 6-phosphoglucohydrolase (EC 3.2.1.122), encoded by cdf:CD630_13380 or cdf:CD630_08640 or cdf:CD630_25090 or elp:P12B_c3817 or cdf:CD630_30600.
- H2O + Sucrose ⇌ FRUCTOSE + ALPHA-D-GLUCOSE in the cytosol. R06088 (EC 3.2.1.20, 3.2.1.26, 3.2.1.48), encoded by cdc:CD196_1725 or bif:N288_07385 or cdc:CD196_0424.
- H2O + Maltose ⇌ 2 ALPHA-D-GLUCOSE in the cytosol. maltose glucohydrolase (EC 3.2.1.20), encoded by bif:N288_07385 or cdc:CD196_0424.
- beta-D-Glucose 1-phosphate + ALPHA-D-GLUCOSE → Phosphate + TRHL in the cytosol. Alpha,Alpha-Trehalose:Orthophosphate Beta-D-Glucosyltransferase (EC 2.4.1.64), encoded by cdc:CD196_2926.
- beta-D-Glucose 1-phosphate + ALPHA-D-GLUCOSE → Phosphate + Maltose in the cytosol. Maltose:phosphate 1-beta-D-glucosyltransferase (EC 2.4.1.8), encoded by cdf:CD630_21880.
- Maltose + Protein N-pros-phosphohistidine ⇌ maltose-6-phosphate + Protein histidine in the cytosol. Protein-N(pai)-phosphohistidine:sugar N(pai)-phosphotransferase (EC 2.7.1.69), encoded by cdc:CD196_2357 or cdf:CD630_30610 or pdc:CDIF630_03341 or cdf:CD630_25100 or cdf:CD630_31030 or cdf:CD630_30300 or cdf:CD630_13360 or cdf:CD630_30270.
- ATP + FRUCTOSE ⇌ ADP + H+ + 6-O-phosphonato-beta-D-fructofuranose in the cytosol. Hexokinase (EC 2.7.1.1, 2.7.1.4), encoded by cdc:CD196_1726.
- D-Glucoside + H2O ⇌ ROH + D-Glucose in the cytosol. D-Glucoside glucohydrolase (EC 3.2.1.21), encoded by now:GBF35_11770 or noa:BKM31_32915.
- CELB + H2O ⇌ 2 beta-D-Glucose in the cytosol. Cellobiose Glucohydrolase (EC 3.2.1.21), encoded by now:GBF35_11770 or noa:BKM31_32915.
- beta-D-Glucose 1-phosphate ⇌ beta-D-Glucose 6-phosphate in the cytosol. beta-D-Glucose 1-phosphate 1,6-phosphomutase (EC 5.4.2.6), encoded by cbe:Cbei_1772 or cdf:CD630_31280 or cdf:CD630_21890.

Genes: cdc:CD196_2357, pdc:CDIF630_03341, cpat:CLPA_c03700, cdf:CD630_31030, cdf:CD630_30270, cdf:CD630_30610, cdf:CD630_25100, cdf:CD630_30300, cdf:CD630_13360, cdf:CD630_13380, cdf:CD630_08640, cdf:CD630_25090, elp:P12B_c3817, cdf:CD630_30600, cdf:CD630_30910, ppol:X809_03450, lack:FLP15_11705, lcr:LCRIS_00400, rum:CK1_30570, cac:CA_C0423, arf:AR1Y2_1023, cdc:CD196_0425, now:GBF35_11770, noa:BKM31_32915, cdc:CD196_0833, cdf:CD630_08820, cbe:Cbei_1772, cdf:CD630_31280, cdf:CD630_21890, dori:FH5T_18340, cdc:CD196_1725, bif:N288_07385, cdc:CD196_0424, cdc:CD196_2926, cdf:CD630_21880, pdc:CDIF630_01005, theu:HPC62_18380, cdc:CD196_1726